EMBL GEMs Prevotella veroralis DSM 19559 JCM 6290: Cysteine Metabolism
Organism: Prevotella veroralis DSM 19559 JCM 6290
8 reactions and 10 genes.
The model file names no subsystems; reactions are grouped by the subsystem or pathway that their identifiers have in BiGG, VMH, KEGG or MetaCyc, so a group may be only a fragment of its pathway.

- Cys-Gly + H2O => L-Cysteine + Glycine in the cytosol. Alanyl aminopeptidase (cys-gly) (EC 3.4.13.18), encoded by WP_018909791.1 or WP_018910618.1.
- ATP + GTP + H2O + Sulfate => Adenosine 5'-phosphosulfate + GDP + Phosphate + Diphosphate in the cytosol. Sulfate adenyltransferase (EC 2.7.7.4), encoded by WP_004383925.1.
- Adenosine 5'-phosphosulfate + ATP => ADP + H+ + 3'-Phosphoadenylyl sulfate in the cytosol. Adenylyl-sulfate kinase (EC 2.7.1.25), encoded by WP_018909686.1.
- 3'-Phosphoadenylyl sulfate + Reduced thioredoxin => 2 H+ + Adenosine 3',5'-bisphosphate + Sulfite + Oxidized thioredoxin in the cytosol. Phosphoadenylyl-sulfate reductase (thioredoxin) (EC 1.8.4.8), encoded by WP_004383800.1.
- H2O + Adenosine 3',5'-bisphosphate => AMP + Phosphate in the cytosol. 3',5'-bisphosphate nucleotidase (EC 3.1.3.7), encoded by WP_018910567.1.
- Acetyl-CoA + L-Serine <=> O-Acetyl-L-serine + CoA in the cytosol. Serine O-acetyltransferase (EC 2.3.1.30), encoded by WP_009433903.1 or WP_018910036.1.
- O-Acetyl-L-serine + Hydrogen sulfide => Acetate + L-Cysteine + H+ in the cytosol. Cysteine synthase (EC 2.5.1.65), encoded by WP_018911331.1.
- O-Acetyl-L-serine + Thiosulfate => Acetate + S-Sulfo-L-cysteine in the cytosol. O-acetyl-L-serine sulfhydrylase (EC 2.5.1.47), encoded by WP_018909864.1.

Genes: WP_018909686.1, WP_018909791.1, WP_018910618.1, WP_018910567.1, WP_018911331.1, WP_004383800.1, WP_004383925.1, WP_009433903.1, WP_018910036.1, WP_018909864.1